One subsystem of NP_bin_50_pep (JianfengLiu1/Biohydrogen_GEMs_iMeta), a genome-scale metabolic model of an organism or community that the file does not name: 63 reactions and 21 genes.
The model file names no subsystems; reactions are grouped by the subsystem or pathway that their identifiers have in BiGG, VMH, KEGG or MetaCyc, so a group may be only a fragment of its pathway.

1. Adenylate kinase, EC 2.7.4.3
   AMP + ATP ⇌ 2 ADP  (cytosol)
   Genes: NP_bin_50_GM001056

2. Adentylate kinase (GTP), EC 2.7.4.10, 2.7.4.4
   AMP + GTP ⇌ ADP + GDP  (cytosol)
   Genes: NP_bin_50_GM001056 or NP_bin_50_GM001249

3. Adenosine kinase, EC 2.7.1.20, 2.7.1.74
   Adenosine + ATP → ADP + AMP + H+  (cytosol)
   Genes: NP_bin_50_GM001056

4. ATP amine hydrolysis (spontaneous), EC 3.5.4.17, 3.5.4.18
   ATP + H2O + H+ → ITP + Ammonium  (cytosol)
   Genes: none (spontaneous)

5. Adentylate kinase (ITP)
   AMP + ITP ⇌ ADP + IDP  (cytosol)
   Genes: NP_bin_50_GM001056

6. Nucleoside triphosphate pyrophosphorylase (itp), EC 3.6.1.-, 3.6.1.8, 3.6.1.9
   H2O + ITP → H+ + IMP + Diphosphate  (cytosol)
   Genes: NP_bin_50_GM000024 or NP_bin_50_GM000711

7. Cytosine deaminase, EC 3.5.4.1
   Cytosine + H2O + H+ → Ammonium + Uracil  (cytosol)
   Genes: NP_bin_50_GM001261

8. Deoxyuridine phosphorylase, EC 2.4.2.1, 2.4.2.2, 2.4.2.3, 2.4.2.4
   Deoxyuridine + Phosphate ⇌ 2-Deoxy-D-ribose 1-phosphate + Uracil  (cytosol)
   Genes: NP_bin_50_GM000708

9. Purine-nucleoside phosphorylase (Deoxyadenosine), EC 2.4.2.1
   Deoxyadenosine + Phosphate ⇌ 2-Deoxy-D-ribose 1-phosphate + Adenine  (cytosol)
   Genes: NP_bin_50_GM000708

10. Purine-nucleoside phosphorylase (Deoxyguanosine), EC 2.4.2.1, 2.4.2.4
   Deoxyguanosine + Phosphate ⇌ 2-Deoxy-D-ribose 1-phosphate + Guanine  (cytosol)
   Genes: NP_bin_50_GM000708

11. Purine-nucleoside phosphorylase (Deoxyinosine), EC 2.4.2.1, 2.4.2.4
   Deoxyinosine + Phosphate ⇌ 2-Deoxy-D-ribose 1-phosphate + Hypoxanthine  (cytosol)
   Genes: NP_bin_50_GM000708

12. Hypoxanthine phosphoribosyltransferase (Hypoxanthine), EC 2.4.2.8
   Hypoxanthine + 5-Phospho-alpha-D-ribose 1-diphosphate → IMP + Diphosphate  (cytosol)
   Genes: NP_bin_50_GM000615

13. Purine-nucleoside phosphorylase (Inosine), EC 2.4.2.1, 2.4.2.15
   Inosine + Phosphate ⇌ Hypoxanthine + Alpha-D-Ribose 1-phosphate  (cytosol)
   Genes: NP_bin_50_GM000708

14. Purine-nucleoside phosphorylase (Adenosine), EC 2.4.2.1
   Adenosine + Phosphate ⇌ Adenine + Alpha-D-Ribose 1-phosphate  (cytosol)
   Genes: NP_bin_50_GM000708

15. Purine-nucleoside phosphorylase (Guanosine), EC 2.4.2.1, 2.4.2.15
   Guanosine + Phosphate ⇌ Guanine + Alpha-D-Ribose 1-phosphate  (cytosol)
   Genes: NP_bin_50_GM000708

16. Guanine phosphoribosyltransferase, EC 2.4.2.22, 2.4.2.7, 2.4.2.8
   Guanine + 5-Phospho-alpha-D-ribose 1-diphosphate → GMP + Diphosphate  (cytosol)
   Genes: NP_bin_50_GM000615

17. Guanylate kinase (GMP:ATP), EC 2.7.4.8
   ATP + GMP ⇌ ADP + GDP  (cytosol)
   Genes: NP_bin_50_GM001249

18. Purine-nucleoside phosphorylase (Xanthosine), EC 2.4.2.-, 2.4.2.1
   Phosphate + Xanthosine ⇌ Alpha-D-Ribose 1-phosphate + Xanthine  (cytosol)
   Genes: NP_bin_50_GM000708

19. Pyrimidine-nucleoside phosphorylase (uracil), EC 2.4.2.2, 2.4.2.3
   Phosphate + Uridine ⇌ Alpha-D-Ribose 1-phosphate + Uracil  (cytosol)
   Genes: NP_bin_50_GM000285

20. Uracil phosphoribosyltransferase, EC 2.4.2.9
   5-Phospho-alpha-D-ribose 1-diphosphate + Uracil → Diphosphate + UMP  (cytosol)
   Genes: NP_bin_50_GM000029 or NP_bin_50_GM000154

21. 5'-nucleotidase (UMP), EC 3.1.3.5
   H2O + UMP → Phosphate + Uridine  (cytosol)

22. UMP kinase, EC 2.7.4.14, 2.7.4.22, 2.7.4.4
   ATP + UMP ⇌ ADP + UDP  (cytosol)
   Genes: NP_bin_50_GM000689

23. Cytidylate kinase (CMP), EC 2.7.4.14, 2.7.4.25
   ATP + CMP ⇌ ADP + CDP  (cytosol)
   Genes: NP_bin_50_GM000272

24. Nucleoside-diphosphate kinase (ATP:CDP), EC 2.7.4.6
   ATP + CDP ⇌ ADP + CTP  (cytosol)
   Genes: NP_bin_50_GM001056

25. Nucleoside triphosphate pyrophosphorylase (ctp), EC 3.6.1.65, 3.6.1.8, 3.6.1.9
   CTP + H2O → CMP + H+ + Diphosphate  (cytosol)
   Genes: NP_bin_50_GM000711

26. Pyruvate kinase(4), EC 2.7.1.40
   CDP + H+ + Phosphoenolpyruvate → CTP + Pyruvate  (cytosol)

27. Ribonucleoside-diphosphate reductase (CDP), EC 1.17.4.1
   CDP + Reduced thioredoxin → DCDP + H2O + Oxidized thioredoxin  (cytosol)
   Genes: NP_bin_50_GM000916

28. Cytidylate kinase (dCMP), EC 2.7.4.13, 2.7.4.14, 2.7.4.25
   ATP + DCMP ⇌ ADP + DCDP  (cytosol)
   Genes: NP_bin_50_GM000272

29. Nucleoside-diphosphate kinase (ATP:dCDP), EC 2.7.4.6
   ATP + DCDP ⇌ ADP + DCTP  (cytosol)
   Genes: NP_bin_50_GM001056

30. DCTP deaminase, EC 3.5.4.13
   DCTP + H2O + H+ → DUTP + Ammonium  (cytosol)
   Genes: NP_bin_50_GM000204

31. DUTP diphosphatase, EC 3.6.1.-, 3.6.1.23, 3.6.1.9
   DUTP + H2O → DUMP + H+ + Diphosphate  (cytosol)
   Genes: NP_bin_50_GM000840

32. Uridylate kinase (dUMP), EC 2.7.4.13, 2.7.4.4, 2.7.4.9
   ATP + DUMP ⇌ ADP + DUDP  (cytosol)
   Genes: NP_bin_50_GM000689

33. Nucleoside-diphosphate kinase (ATP:dUDP), EC 2.7.4.6
   ATP + DUDP ⇌ ADP + DUTP  (cytosol)
   Genes: NP_bin_50_GM001056

34. Nucleoside triphosphate pyrophosphorylase (dctp), EC 3.6.1.12, 3.6.1.65, 3.6.1.9
   DCTP + H2O → DCMP + H+ + Diphosphate  (cytosol)
   Genes: NP_bin_50_GM000711

35. Diguanylate cyclase
   2 GTP → Cyclic diguanosine monophosphate + 2 Diphosphate  (cytosol)
   Genes: NP_bin_50_GM001147

36. Deoxyuridine kinase (ATP:Deoxyuridine), EC 2.7.1.145, 2.7.1.21
   ATP + Deoxyuridine → ADP + DUMP + H+  (cytosol)

37. GTP amine hydrolysis (spontaneous)
   GTP + H2O + H+ → Ammonium + XTP  (cytosol)
   Genes: none (spontaneous)

38. Nucleoside triphosphate pyrophosphorylase (xtp), EC 3.6.1.-, 3.6.1.66
   H2O + XTP → H+ + Diphosphate + Xanthosine 5'-phosphate  (cytosol)
   Genes: NP_bin_50_GM000024

39. Linear diguanylate phosphodiesterase
   5-Phosphoguanylyl(3->5)guanosine + H2O → 2 GMP + H+  (cytosol)

40. Nucleoside-diphosphate kinase (ATP:GDP), EC 2.7.4.6
   ATP + GDP ⇌ ADP + GTP  (cytosol)
   Genes: NP_bin_50_GM001056

41. Nucleoside-diphosphate kinase (ATP:UDP), EC 2.7.4.6
   ATP + UDP ⇌ ADP + UTP  (cytosol)
   Genes: NP_bin_50_GM001056

42. Nucleoside triphosphate pyrophosphorylase (utp), EC 3.6.1.8, 3.6.1.9
   H2O + UTP → H+ + Diphosphate + UMP  (cytosol)
   Genes: NP_bin_50_GM000711 or NP_bin_50_GM000839

43. Nicotinate-nucleotide adenylyltransferase, EC 2.7.7.1, 2.7.7.18
   ATP + H+ + Nicotinate D-ribonucleotide ⇌ Deamino-NAD+ + Diphosphate  (cytosol)
   Genes: NP_bin_50_GM000493

44. Nucleoside-triphosphatase (GTP), EC 3.6.1.15, 3.6.1.5, 3.6.5.1, 3.6.5.2, 3.6.5.3, 3.6.5.4, 3.6.5.5, 3.6.5.6
   GTP + H2O → GDP + H+ + Phosphate  (cytosol)
   Genes: NP_bin_50_GM000719 or (NP_bin_50_GM000719 and NP_bin_50_GM000936)

45. Nucleoside triphosphate pyrophosphorylase (gtp), EC 3.6.1.-, 3.6.1.8, 3.6.1.9
   GTP + H2O → GMP + H+ + Diphosphate  (cytosol)
   Genes: NP_bin_50_GM000711

46. Nucleoside triphosphate pyrophosphorylase (atp), EC 3.6.1.8, 3.6.1.9
   ATP + H2O → AMP + H+ + Diphosphate  (cytosol)
   Genes: NP_bin_50_GM000711

47. Nucleoside triphosphate tripolyhydrolase
   GTP + H2O → Guanosine + Inorganic triphosphate  (cytosol)

48. Ribonucleoside-diphosphate reductase (ADP), EC 1.17.4.1
   ADP + Reduced thioredoxin → DADP + H2O + Oxidized thioredoxin  (cytosol)
   Genes: NP_bin_50_GM000916

49. Deoxyadenylate kinase, EC 2.7.4.11, 2.7.4.13, 2.7.4.3
   ATP + DAMP ⇌ ADP + DADP  (cytosol)
   Genes: NP_bin_50_GM001056

50. Nucleoside-diphosphate kinase (ATP:dADP), EC 2.7.4.6
   ATP + DADP ⇌ ADP + DATP  (cytosol)
   Genes: NP_bin_50_GM001056

51. DATP amine hydrolysis (spontaneous)
   DATP + H2O + H+ → DITP(4-) + Ammonium  (cytosol)
   Genes: none (spontaneous)

52. Nucleoside triphosphate pyrophosphorylase (ditp), EC 3.6.1.-, 3.6.1.66
   DITP(4-) + H2O → DIMP C10H12N4O7P + H+ + Diphosphate  (cytosol)
   Genes: NP_bin_50_GM000024 or NP_bin_50_GM000711

53. 5'-nucleotidase (dIMP)
   DIMP C10H12N4O7P + H2O → Deoxyinosine + Phosphate  (cytosol)

54. Nucleoside triphosphate pyrophosphorylase (datp), EC 3.6.1.19, 3.6.1.9
   DATP + H2O → DAMP + H+ + Diphosphate  (cytosol)
   Genes: NP_bin_50_GM000711

55. Ribonucleoside-diphosphate reductase (GDP), EC 1.17.4.1
   GDP + Reduced thioredoxin → DGDP + H2O + Oxidized thioredoxin  (cytosol)
   Genes: NP_bin_50_GM000916

56. Deoxyguanylate kinase (dGMP:ATP), EC 2.7.4.12, 2.7.4.13, 2.7.4.8
   ATP + DGMP ⇌ ADP + DGDP  (cytosol)
   Genes: NP_bin_50_GM001249

57. Nucleoside-diphosphate kinase (ATP:dGDP), EC 2.7.4.6
   ATP + DGDP ⇌ ADP + DGTP  (cytosol)
   Genes: NP_bin_50_GM001056

58. Nucleoside triphosphate pyrophosphorylase (dgtp), EC 3.6.1.-, 3.6.1.19, 3.6.1.9
   DGTP + H2O → DGMP + H+ + Diphosphate  (cytosol)
   Genes: NP_bin_50_GM000711

59. Nucleoside triphosphate tripolyhydrolase, EC 3.1.5.1
   DGTP + H2O → Deoxyguanosine + Inorganic triphosphate  (cytosol)
   Genes: NP_bin_50_GM001023

60. Ribonucleoside-diphosphate reductase (UDP), EC 1.17.4.1
   Reduced thioredoxin + UDP → DUDP + H2O + Oxidized thioredoxin  (cytosol)
   Genes: NP_bin_50_GM000916

61. DTMP kinase, EC 2.7.4.12, 2.7.4.13, 2.7.4.9
   ATP + DTMP ⇌ ADP + DTDP  (cytosol)

62. Nucleoside-diphosphate kinase (ATP:dTDP), EC 2.7.4.6
   ATP + DTDP ⇌ ADP + DTTP  (cytosol)
   Genes: NP_bin_50_GM001056

63. Nucleoside triphosphate pyrophosphorylase (dttp), EC 3.6.1.19, 3.6.1.9
   DTTP + H2O → DTMP + H+ + Diphosphate  (cytosol)
   Genes: NP_bin_50_GM000711 or NP_bin_50_GM000839

Subsystem: Nucleotide Salvage Pathway